One subsystem of Gut microbiome atlas model msp_0483, a genome-scale metabolic model of Veillonella sp. CAG:933 (metagenomic species pangenome msp_0483): 3 reactions.
The model file names no subsystems; reactions are grouped by the subsystem or pathway that their identifiers have in BiGG, VMH, KEGG or MetaCyc, so a group may be only a fragment of its pathway.

- 2 NADPH + 2 H+ + Trinitrotoluene → H2O + 2 NADP + 4-Hydroxylamino-2,6-dinitrotoluene in the cytosol. rxn07804 (EC 1.-.-.-), no gene assigned.
- 2 NADH + 2 H+ + Trinitrotoluene → H2O + 2 NAD + 4-Hydroxylamino-2,6-dinitrotoluene in the cytosol. rxn07807 (EC 1.-.-.-), no gene assigned.
- 2 NADH + 2 H+ + Trinitrotoluene ⇌ H2O + 2 NAD + 2-Hydroxylamino-4,6-dinitrotoluene in the cytosol. rxn07832 (EC 1.-.-.-), no gene assigned.

Subsystem: Nitrotoluene degradation